# Metabolic pathways - Exiguobacterium sp. N4-1P (part 3 of 3)
KEGG pathway exi01100
Organism: Exiguobacterium sp. N4-1P (Prokaryotes > Bacteria > Bacilli > Exiguobacterium)
The steps and any description are KEGG's general ones. This genome's genes are matched to them by orthology.
Only part of this genome's gene assignments is listed here.

## Further reactions
* Quercetin <=> Isoquercitrin. Isoquercitrin + H2O <=> Quercetin + beta-D-Glucose (R13065, EC 3.2.1.21). Catalysed by beta-glucosidase: A0126_01625.
* GTP <=> Guanosine 3'-diphosphate 5'-triphosphate. ATP + GTP <=> AMP + Guanosine 3'-diphosphate 5'-triphosphate (R00429, EC 2.7.6.5). Catalysed by GTP pyrophosphokinase: A0126_08050.
* Guanosine 3'-diphosphate 5'-triphosphate <=> Guanosine 3',5'-bis(diphosphate). Guanosine 3'-diphosphate 5'-triphosphate + H2O <=> Guanosine 3',5'-bis(diphosphate) + Orthophosphate (R03409, EC 3.6.1.11, 3.6.1.40). Catalysed by exopolyphosphatase / guanosine-5'-triphosphate,3'-diphosphate pyrophosphatase: A0126_04260.
* GDP <=> GTP. GTP + Pyruvate <=> GDP + Phosphoenolpyruvate (R00430, EC 2.7.1.40). Catalysed by pyruvate kinase: pyk.
* Guanine <=> GMP. GMP + Diphosphate <=> Guanine + 5-Phospho-alpha-D-ribose 1-diphosphate (R01229, EC 2.4.2.8). Catalysed by hypoxanthine phosphoribosyltransferase: hpt (A0126_00295), hpt (A0126_04535), hpt (A0126_15855).
* Xanthine <=> Xanthosine 5'-phosphate. Xanthosine 5'-phosphate + Diphosphate <=> Xanthine + 5-Phospho-alpha-D-ribose 1-diphosphate (R02142, EC 2.4.2.8). Catalysed by hypoxanthine phosphoribosyltransferase: hpt.
* Xanthosine <=> Xanthine. Xanthosine + Orthophosphate <=> Xanthine + alpha-D-Ribose 1-phosphate (R02297, EC 2.4.2.1). Catalysed by purine-nucleoside phosphorylase: deoD.
* Deoxyguanosine <=> Guanine. Deoxyguanosine + Orthophosphate <=> Guanine + 2-Deoxy-D-ribose 1-phosphate (R01969, EC 2.4.2.1). Catalysed by purine-nucleoside phosphorylase: deoD.
* GTP <=> dGTP. GTP + Formate <=> dGTP + CO2 + H2O (R11633, EC 1.1.98.6). Catalysed by ribonucleoside-triphosphate reductase (formate): nrdD (A0126_05285).
* Tetrahydrofolate <=> 5,10-Methenyltetrahydrofolate. 5'-Phosphoribosylglycinamide + 5,10-Methenyltetrahydrofolate + H2O <=> 5'-Phosphoribosyl-N-formylglycinamide + Tetrahydrofolate (R04326, EC 2.1.2.2). Catalysed by phosphoribosylglycinamide formyltransferase 1: A0126_02265.
* Adenosine <=> Adenine. Adenosine + Orthophosphate <=> Adenine + alpha-D-Ribose 1-phosphate (R01561, EC 2.4.2.1). Catalysed by purine-nucleoside phosphorylase: deoD.
* dATP <=> dADP. dATP + Pyruvate <=> dADP + Phosphoenolpyruvate (R01138, EC 2.7.1.40). Catalysed by pyruvate kinase: pyk.
* Deoxyadenosine <=> Adenine. Deoxyadenosine + Orthophosphate <=> Adenine + 2-Deoxy-D-ribose 1-phosphate (R02557, EC 2.4.2.1). Catalysed by purine-nucleoside phosphorylase: deoD.
* dAMP <=> Deoxyadenosine. ATP + Deoxyadenosine <=> ADP + dAMP (R02089, EC 2.7.1.76). Catalysed by deoxyadenosine/deoxycytidine kinase: A0126_00095, A0126_15650.
* ATP <=> dATP. ATP + Formate <=> dATP + CO2 + H2O (R11634, EC 1.1.98.6). Catalysed by ribonucleoside-triphosphate reductase (formate): nrdD.
* Hypoxanthine <=> Deoxyinosine. Deoxyinosine + Orthophosphate <=> Hypoxanthine + 2-Deoxy-D-ribose 1-phosphate (R02748, EC 2.4.2.1). Catalysed by purine-nucleoside phosphorylase: deoD.
* IMP <=> Hypoxanthine. IMP + Diphosphate <=> Hypoxanthine + 5-Phospho-alpha-D-ribose 1-diphosphate (R01132, EC 2.4.2.8). Catalysed by hypoxanthine phosphoribosyltransferase: hpt.
* IMP <=> GMP. IMP + Ammonia + NADP+ <=> GMP + NADPH + H+ (R01134, EC 1.7.1.7). Catalysed by GMP reductase: guaC (A0126_08225), guaC (A0126_18490).
* 2-Oxobutanoate <=> Propanoyl-CoA. 2-Oxobutanoate + CoA <=> Propanoyl-CoA + Formate (R06987, EC 2.3.1.54). Catalysed by formate C-acetyltransferase: pflB.
* (S)-2-Methylbutanoyl-CoA <=> [Dihydrolipoyllysine-residue (2-methylpropanoyl)transferase] S-(2-methylbutanoyl)dihydrolipoyllysine. (S)-2-Methylbutanoyl-CoA + Enzyme N6-(dihydrolipoyl)lysine <=> CoA + [Dihydrolipoyllysine-residue (2-methylpropanoyl)transferase] S-(2-methylbutanoyl)dihydrolipoyllysine (R03174, EC 2.3.1.168). Catalysed by 2-oxoisovalerate dehydrogenase E2 component (dihydrolipoyl transacylase): A0126_04665.
* D-Fructose 1-phosphate <=> Glycerone phosphate. D-Fructose 1-phosphate <=> Glycerone phosphate + D-Glyceraldehyde (R02568, EC 4.1.2.13). Catalysed by fructose-bisphosphate aldolase, class II: fba.
* D-Fructose 1-phosphate <=> D-Fructose 1,6-bisphosphate. ATP + D-Fructose 1-phosphate <=> ADP + D-Fructose 1,6-bisphosphate (R13203, EC 2.7.1.56). Catalysed by 1-phosphofructokinase: pfkB (A0126_05320).
* alpha-D-Glucose <=> Dextrin. Dextrin + H2O <=> D-Glucose + Dextrin (R01791, EC 3.2.1.10). Catalysed by oligo-1,6-glucosidase: A0126_08530.
* alpha-D-Glucose 6-phosphate <=> alpha-D-Glucose. Protein N(pi)-phospho-L-histidine + D-Glucose <=> Protein histidine + alpha-D-Glucose 6-phosphate (R02738, EC 2.7.1.199). Catalysed by sugar PTS system EIIA component: A0126_12295; glucose PTS system EIICBA or EIICB component: A0126_11355.
* Cytidine <=> Uridine. Cytidine + H2O <=> Uridine + Ammonia (R01878, EC 3.5.4.5). Catalysed by cytidine deaminase: A0126_04140.
* Cytidine <=> Cytosine. Cytidine + Orthophosphate <=> Cytosine + alpha-D-Ribose 1-phosphate (R02296, EC 2.4.2.2). Catalysed by pyrimidine-nucleoside phosphorylase: deoA.
* CDP <=> CMP. ATP + CMP <=> ADP + CDP (R00512, EC 2.7.4.25). Catalysed by CMP/dCMP kinase: A0126_08900.
* dUDP <=> dUMP. ATP + dUMP <=> ADP + dUDP (R02098, EC 2.7.4.9). Catalysed by dTMP kinase: A0126_00145.
* dUTP <=> UTP. UTP + Formate <=> dUTP + CO2 + H2O (R11635, EC 1.1.98.6). Catalysed by ribonucleoside-triphosphate reductase (formate): nrdD.
* CTP <=> dCTP. CTP + Formate <=> dCTP + CO2 + H2O (R11636, EC 1.1.98.6). Catalysed by ribonucleoside-triphosphate reductase (formate): nrdD.
* L-Serine <=> Dehydroalanine. L-Serine <=> Dehydroalanine + H2O (R00590, EC 4.3.1.17). Catalysed by L-serine dehydratase: sdaAA, sdaAB.
* L-Serine <=> 5,10-Methylenetetrahydromethanopterin. L-Serine + 5,6,7,8-Tetrahydromethanopterin <=> 5,10-Methylenetetrahydromethanopterin + Glycine + H2O (R09099, EC 2.1.2.1). Catalysed by glycine hydroxymethyltransferase: A0126_13155.
* Chitobiose <=> N-Acetyl-D-glucosamine. Chitobiose + H2O <=> 2 N-Acetyl-D-glucosamine (R00022, EC 3.2.1.52). Catalysed by beta-N-acetylhexosaminidase: A0126_06610.
* alpha-D-Ribose 1-phosphate <=> D-Ribose 5-phosphate (R01057, EC 5.4.2.7). Catalysed by phosphopentomutase: deoB (A0126_05055).
* Thiamin diphosphate <=> Thiamin monophosphate. Thiamin diphosphate + H2O <=> Thiamin monophosphate + Orthophosphate (R00615, EC 3.6.1.-). Catalysed by ribosome biogenesis GTPase / thiamine phosphate phosphatase: rsgA.
* Menaquinone <=> Menaquinol. Menaquinone + H+ + NADH <=> Menaquinol + NAD+ (R02964, EC 1.6.5.2). Catalysed by NAD(P)H dehydrogenase (quinone): wrbA (A0126_13430).
* 2-Polyprenyl-6-methoxy-1,4-benzoquinone <=> 2-Polyprenyl-3-methyl-6-methoxy-1,4-benzoquinone. 2-Polyprenyl-6-methoxy-1,4-benzoquinone + S-Adenosyl-L-methionine <=> 2-Polyprenyl-3-methyl-6-methoxy-1,4-benzoquinone + S-Adenosyl-L-homocysteine (R08774). Catalysed by demethylmenaquinone methyltransferase / 2-methoxy-6-polyprenyl-1,4-benzoquinol methylase: A0126_08855.
* Undecaprenyl-diphospho-N-acetylmuramoyl-L-alanyl-D-glutamyl-meso-2,6-diaminopimeloyl-D-alanyl-D-alanine <=> Undecaprenyl-diphospho-N-acetylmuramoyl-(N-acetylglucosamine)-L-alanyl-D-glutamyl-meso-2,6-diaminopimeloyl-D-alanyl-D-alanine. Undecaprenyl-diphospho-N-acetylmuramoyl-L-alanyl-D-glutamyl-meso-2,6-diaminopimeloyl-D-alanyl-D-alanine + UDP-N-acetyl-alpha-D-glucosamine <=> Undecaprenyl-diphospho-N-acetylmuramoyl-(N-acetylglucosamine)-L-alanyl-D-glutamyl-meso-2,6-diaminopimeloyl-D-alanyl-D-alanine + UDP (R05032, EC 2.4.1.227). Catalysed by UDP-N-acetylglucosamine--N-acetylmuramyl-(pentapeptide) pyrophosphoryl-undecaprenol N-acetylglucosamine transferase: murG (A0126_09670).
* Sucrose <=> D-Glucose + D-Fructose. Sucrose + H2O <=> D-Fructose + D-Glucose (R00801, EC 3.2.1.10, 3.2.1.26). Catalysed by oligo-1,6-glucosidase: A0126_08530; beta-fructofuranosidase: A0126_03580.
* Cellobiose <=> D-Glucose. Cellobiose + H2O <=> 2 D-Glucose (R00306, EC 3.2.1.21). Catalysed by beta-glucosidase: A0126_01625.
* Cellodextrin <=> Cellobiose. Cellodextrin + (n-2) H2O <=> (n-2) D-Glucose + Cellobiose (R02887, EC 3.2.1.21). Catalysed by beta-glucosidase: A0126_01625.
* beta-D-Glucoside <=> D-Glucose. beta-D-Glucoside + H2O <=> D-Glucose + ROH (R03527, EC 3.2.1.21). Catalysed by beta-glucosidase: A0126_01625.
* L-Formylkynurenine <=> Formylanthranilate. L-Formylkynurenine + H2O <=> Formylanthranilate + L-Alanine (R03936, EC 3.7.1.3). Catalysed by kynureninase: kynU.
* Formylanthranilate <=> Anthranilate. Formylanthranilate + H2O <=> Formate + Anthranilate (R00988, EC 3.5.1.9). Catalysed by arylformamidase: kynB.
* Anthranilate <=> L-Kynurenine. L-Kynurenine + H2O <=> Anthranilate + L-Alanine (R00987, EC 3.7.1.3). Catalysed by kynureninase: kynU.
* 3-Hydroxyanthranilate <=> Cinnavalininate. 2 3-Hydroxyanthranilate + 4 Oxygen <=> Cinnavalininate + 2 Superoxide + 2 Hydrogen peroxide + 2 H+ (R02670, EC 1.11.1.6). Catalysed by catalase: A0126_05945.
* Nicotinate D-ribonucleoside <=> Nicotinate. Nicotinate D-ribonucleoside + Orthophosphate <=> Nicotinate + alpha-D-Ribose 1-phosphate + H+ (R02295, EC 2.4.2.1). Catalysed by purine-nucleoside phosphorylase: deoD.
* dGDP <=> dGTP. dGTP + Pyruvate <=> dGDP + Phosphoenolpyruvate (R01858, EC 2.7.1.40). Catalysed by pyruvate kinase: pyk.
* dCDP <=> dCMP. ATP + dCMP <=> ADP + dCDP (R01665, EC 2.7.4.25). Catalysed by CMP/dCMP kinase: A0126_08900.
* L-Alanine <=> Pyruvate. L-Alanine + NAD+ + H2O <=> Pyruvate + Ammonia + NADH + H+ (R00396, EC 1.4.1.1). Catalysed by alanine dehydrogenase: ald (A0126_14020).
* L-Alanine <=> D-Alanine (R00401, EC 5.1.1.1). Catalysed by alanine racemase: alr (A0126_02445), alr (A0126_13730).
* Pyridoxamine phosphate <=> Pyridoxamine. ATP + Pyridoxamine <=> ADP + Pyridoxamine phosphate (R02493, EC 2.7.1.35). Catalysed by pyridoxine kinase: thiD.
* D-Gluconic acid <=> 6-Phospho-D-gluconate. ATP + D-Gluconic acid <=> ADP + 6-Phospho-D-gluconate (R01737, EC 2.7.1.12). Catalysed by gluconokinase: gntK (A0126_14665).
* O-Phospho-L-serine <=> L-Cysteine. O-Phospho-L-serine + Hydrogen sulfide <=> L-Cysteine + Orthophosphate (R07274, EC 2.5.1.47). Catalysed by cysteine synthase: cysK.
* Thiamine <=> 5-(2-Hydroxyethyl)-4-methylthiazole + 4-Amino-5-hydroxymethyl-2-methylpyrimidine. Thiamine + H2O <=> 4-Amino-5-hydroxymethyl-2-methylpyrimidine + 5-(2-Hydroxyethyl)-4-methylthiazole + H+ (R02133, EC 3.5.99.2). Catalysed by thiaminase (transcriptional activator TenA): tenA (A0126_04740).
* 4-Amino-5-aminomethyl-2-methylpyrimidine <=> 4-Amino-5-hydroxymethyl-2-methylpyrimidine. 4-Amino-5-aminomethyl-2-methylpyrimidine + H2O <=> 4-Amino-5-hydroxymethyl-2-methylpyrimidine + Ammonia (R09993, EC 3.5.99.2). Catalysed by thiaminase (transcriptional activator TenA): tenA.
* Thymine <=> Thymidine. Thymidine + Orthophosphate <=> Thymine + 2-Deoxy-D-ribose 1-phosphate (R01570, EC 2.4.2.2). Catalysed by pyrimidine-nucleoside phosphorylase: deoA.
* Starch <=> Dextrin. Starch <=> Dextrin + Maltose (R02112, EC 3.2.1.1, 3.2.1.133). Catalysed by alpha-amylase: A0126_04935; cyclomaltodextrinase / maltogenic alpha-amylase / neopullulanase: A0126_03775, A0126_08275.
* Cyclomaltodextrin <=> Maltodextrin. Cyclomaltodextrin + H2O <=> Maltodextrin (R03122, EC 3.2.1.54). Catalysed by cyclomaltodextrinase / maltogenic alpha-amylase / neopullulanase: A0126_03775, A0126_08275.
* Maltodextrin <=> Maltose. Maltodextrin + H2O <=> Maltose (R11262, EC 3.2.1.1, 3.2.1.133). Catalysed by alpha-amylase: A0126_04935; cyclomaltodextrinase / maltogenic alpha-amylase / neopullulanase: A0126_03775, A0126_08275.
* Naringenin <=> Naringenin 7-O-beta-D-glucoside. Naringenin 7-O-beta-D-glucoside + H2O <=> Naringenin + beta-D-Glucose (R13081, EC 3.2.1.21). Catalysed by beta-glucosidase: A0126_01625.
* (S)-4-Hydroxymandelonitrile <=> Dhurrin. Dhurrin + H2O <=> (S)-4-Hydroxymandelonitrile + beta-D-Glucose (R10035, EC 3.2.1.21). Catalysed by beta-glucosidase: A0126_01625.
* D-Tagatose 6-phosphate <=> D-Tagatose 1,6-bisphosphate. D-Tagatose 6-phosphate + ATP <=> D-Tagatose 1,6-bisphosphate + ADP (R03236, EC 2.7.1.11). Catalysed by 6-phosphofructokinase 1: pfkA.
* D-Tagatose 6-phosphate <=> D-Tagatose 1,6-bisphosphate. CTP + D-Tagatose 6-phosphate <=> CDP + D-Tagatose 1,6-bisphosphate (R03237, EC 2.7.1.11). Catalysed by 6-phosphofructokinase 1: pfkA.
* D-Tagatose 6-phosphate <=> D-Tagatose 1,6-bisphosphate. UTP + D-Tagatose 6-phosphate <=> UDP + D-Tagatose 1,6-bisphosphate (R03238, EC 2.7.1.11). Catalysed by 6-phosphofructokinase 1: pfkA.
* D-Tagatose 6-phosphate <=> D-Tagatose 1,6-bisphosphate. ITP + D-Tagatose 6-phosphate <=> IDP + D-Tagatose 1,6-bisphosphate (R03239, EC 2.7.1.11). Catalysed by 6-phosphofructokinase 1: pfkA.
* Glycerone <=> Glycerone phosphate. Phosphoenolpyruvate + Glycerone <=> Pyruvate + Glycerone phosphate (R01012, EC 2.7.1.121). Catalysed by phosphoenolpyruvate---glycerone phosphotransferase subunit DhaK: A0126_05490; phosphoenolpyruvate---glycerone phosphotransferase subunit DhaL: dhaL (A0126_05495).
* Putrescine <=> N-Acetylputrescine. Acetyl-CoA + Putrescine <=> CoA + N-Acetylputrescine (R01154, EC 2.3.1.57). Catalysed by diamine N-acetyltransferase: A0126_08130.
* 5-Hydroxy-N-formylkynurenine <=> 5-Hydroxykynurenine. 5-Hydroxy-N-formylkynurenine + H2O <=> 5-Hydroxykynurenine + Formate (R04911, EC 3.5.1.9). Catalysed by arylformamidase: kynB.
* L-Glutamate 5-semialdehyde <=> L-Glutamate. L-Glutamate 5-semialdehyde + NAD+ + H2O <=> L-Glutamate + NADH + H+ (R00245, EC 1.2.1.88). Catalysed by 1-pyrroline-5-carboxylate dehydrogenase: pruA.
* Raffinose <=> Sucrose. Raffinose + H2O <=> D-Galactose + Sucrose (R01103, EC 3.2.1.22). Catalysed by alpha-galactosidase: A0126_08550.
* Raffinose <=> Melibiose. Raffinose + H2O <=> Melibiose + D-Fructose (R02410, EC 3.2.1.26). Catalysed by beta-fructofuranosidase: A0126_03580.
* Melibiose <=> D-Glucose. Melibiose + H2O <=> D-Galactose + D-Glucose (R01101, EC 3.2.1.22). Catalysed by alpha-galactosidase: A0126_08550.
* Stachyose <=> D-Gal alpha 1->6D-Gal alpha 1->6D-Glucose. Stachyose + H2O <=> D-Gal alpha 1->6D-Gal alpha 1->6D-Glucose + D-Fructose (R03635, EC 3.2.1.26). Catalysed by beta-fructofuranosidase: A0126_03580.
* D-Gal alpha 1->6D-Gal alpha 1->6D-Glucose <=> D-Galactose. D-Gal alpha 1->6D-Gal alpha 1->6D-Glucose + H2O <=> D-Galactose + Melibiose (R05549, EC 3.2.1.22). Catalysed by alpha-galactosidase: A0126_08550.
* Raffinose <=> Stachyose. Stachyose + H2O <=> Raffinose + D-Galactose (R03634, EC 3.2.1.22). Catalysed by alpha-galactosidase: A0126_08550.
* sn-Glycerol 3-phosphate <=> Glycerone phosphate. sn-Glycerol 3-phosphate + NAD+ <=> Glycerone phosphate + NADH + H+ (R00842, EC 1.1.1.94). Catalysed by glycerol-3-phosphate dehydrogenase (NAD(P)+): A0126_08880.
* sn-Glycerol 3-phosphate <=> Glycerone phosphate. sn-Glycerol 3-phosphate + NADP+ <=> Glycerone phosphate + NADPH + H+ (R00844, EC 1.1.1.94). Catalysed by glycerol-3-phosphate dehydrogenase (NAD(P)+): A0126_08880.
* sn-Glycerol 3-phosphate <=> Glycerol. ATP + Glycerol <=> ADP + sn-Glycerol 3-phosphate (R00847, EC 2.7.1.30). Catalysed by glycerol kinase: glpK (A0126_03620), glpK (A0126_05505).
* Diglucosyldiacylglycerol <=> Glycerophosphoglycoglycerolipid. Phosphatidylglycerol + Diglucosyldiacylglycerol <=> 1,2-Diacyl-sn-glycerol + Glycerophosphoglycoglycerolipid (R05081, EC 2.7.8.20). Catalysed by lipoteichoic acid synthase: A0126_04435.
* alpha-Kojibiosyldiacylglycerol <=> Glycerophosphoglycoglycerolipid. Phosphatidylglycerol + alpha-Kojibiosyldiacylglycerol <=> 1,2-Diacyl-sn-glycerol + Glycerophosphoglycoglycerolipid (R10849, EC 2.7.8.20). Catalysed by lipoteichoic acid synthase: A0126_04435.
* N-Acetyl-D-glucosamine 6-phosphate <=> D-Glucosamine 6-phosphate. N-Acetyl-D-glucosamine 6-phosphate + H2O <=> D-Glucosamine 6-phosphate + Acetate (R02059, EC 3.5.1.25). Catalysed by N-acetylglucosamine-6-phosphate deacetylase: nagA (A0126_02370).
* N-Acetyl-D-glucosamine 6-phosphate <=> N-Acetylmuramic acid 6-phosphate. (R)-Lactate + N-Acetyl-D-glucosamine 6-phosphate <=> N-Acetylmuramic acid 6-phosphate + H2O (R08555, EC 4.2.1.126). Catalysed by N-acetylmuramic acid 6-phosphate etherase: murQ (A0126_06615), murQ (A0126_16890).
* Lactosylceramide <=> Globotriaosylceramide. H2O + Globotriaosylceramide <=> D-Galactose + Lactosylceramide (R05961, EC 3.2.1.22). Catalysed by alpha-galactosidase: A0126_08550.
* CDP-diacylglycerol <=> Phosphatidylglycerophosphate. CDP-diacylglycerol + sn-Glycerol 3-phosphate <=> CMP + Phosphatidylglycerophosphate (R01801, EC 2.7.8.5). Catalysed by CDP-diacylglycerol---glycerol-3-phosphate 3-phosphatidyltransferase: pgsA (A0126_05165).
* Cardiolipin <=> Phosphatidylglycerol. 2 Phosphatidylglycerol <=> Cardiolipin + Glycerol (R07390, EC 2.7.8.-). Catalysed by cardiolipin synthase A/B: cls (A0126_03555).
* D-Ribose <=> D-Ribose 5-phosphate. ATP + D-Ribose <=> ADP + D-Ribose 5-phosphate (R01051, EC 2.7.1.15). Catalysed by ribokinase: rbsK (A0126_11770).
* Butanoylphosphate <=> Butanoyl-CoA. Butanoyl-CoA + Orthophosphate <=> CoA + Butanoylphosphate (R01174, EC 2.3.1.19). Catalysed by phosphate butyryltransferase: A0126_04635.
* Deoxycytidine <=> dCMP. ATP + Deoxycytidine <=> ADP + dCMP (R01666, EC 2.7.1.74). Catalysed by deoxyadenosine/deoxycytidine kinase: A0126_00095, A0126_15650.
* Butanoylphosphate <=> Butanoic acid. ATP + Butanoic acid <=> ADP + Butanoylphosphate (R01688, EC 2.7.2.7). Catalysed by butyrate kinase: buk (A0126_04645).
* Nicotinamide-beta-riboside <=> Nicotinamide. Nicotinamide-beta-riboside + Orthophosphate <=> Nicotinamide + alpha-D-Ribose 1-phosphate (R02294, EC 2.4.2.1). Catalysed by purine-nucleoside phosphorylase: deoD.
* Deoxycytidine <=> Deoxyuridine. Deoxycytidine + H2O <=> Deoxyuridine + Ammonia (R02485, EC 3.5.4.5). Catalysed by cytidine deaminase: A0126_04140.
* Deoxyuridine <=> Uracil. Deoxyuridine + Orthophosphate <=> Uracil + 2-Deoxy-D-ribose 1-phosphate (R02484, EC 2.4.2.2, 2.4.2.1). Catalysed by pyrimidine-nucleoside phosphorylase: deoA; purine-nucleoside phosphorylase: deoD.
* Mannitol <=> D-Mannitol 1-phosphate. Protein N(pi)-phospho-L-histidine + Mannitol <=> Protein histidine + D-Mannitol 1-phosphate (R02704, EC 2.7.1.197). Catalysed by mannitol PTS system EIIA component: A0126_08420.
* 2-Deoxy-D-ribose 1-phosphate <=> 2-Deoxy-D-ribose 5-phosphate (R02749, EC 5.4.2.7). Catalysed by phosphopentomutase: deoB.
* 2-Deoxy-D-ribose 5-phosphate <=> D-Glyceraldehyde 3-phosphate. 2-Deoxy-D-ribose 5-phosphate <=> D-Glyceraldehyde 3-phosphate + Acetaldehyde (R01066, EC 4.1.2.4). Catalysed by deoxyribose-phosphate aldolase: deoC (A0126_03975).
* 2-Deoxy-D-ribose 5-phosphate <=> Deoxyribose. 2-Deoxy-D-ribose 5-phosphate + ADP <=> Deoxyribose + ATP (R02750, EC 2.7.1.15). Catalysed by ribokinase: rbsK.
* 3-Oxoacyl-[acyl-carrier protein] <=> (3R)-3-Hydroxyacyl-[acyl-carrier protein]. (3R)-3-Hydroxyacyl-[acyl-carrier protein] + NADP+ <=> 3-Oxoacyl-[acyl-carrier protein] + NADPH + H+ (R02767, EC 1.1.1.100). Catalysed by 3-oxoacyl-[acyl-carrier protein] reductase: fabG.
* (3R)-3-Hydroxyacyl-[acyl-carrier protein] <=> trans-2,3-Dehydroacyl-[acyl-carrier protein]. (3R)-3-Hydroxyacyl-[acyl-carrier protein] <=> trans-2,3-Dehydroacyl-[acyl-carrier protein] + H2O (R10208, EC 4.2.1.59). Catalysed by 3-hydroxyacyl-[acyl-carrier-protein] dehydratase: fabZ.
* MurAc(oyl-L-Ala-D-gamma-Glu-L-Lys-D-Ala-D-Ala)-diphospho-undecaprenol <=> Undecaprenyl-diphospho-N-acetylmuramoyl-(N-acetylglucosamine)-L-alanyl-gamma-D-glutamyl-L-lysyl-D-alanyl-D-alanine. MurAc(oyl-L-Ala-D-gamma-Glu-L-Lys-D-Ala-D-Ala)-diphospho-undecaprenol + UDP-N-acetyl-alpha-D-glucosamine <=> Undecaprenyl-diphospho-N-acetylmuramoyl-(N-acetylglucosamine)-L-alanyl-gamma-D-glutamyl-L-lysyl-D-alanyl-D-alanine + UDP (R05662, EC 2.4.1.227). Catalysed by UDP-N-acetylglucosamine--N-acetylmuramyl-(pentapeptide) pyrophosphoryl-undecaprenol N-acetylglucosamine transferase: murG.
* Undecaprenyl-diphospho-N-acetylmuramoyl-(N-acetylglucosamine)-L-alanyl-D-isoglutaminyl-L-lysyl-D-alanyl-D-alanine <=> Undecaprenyl-diphospho-N-acetylmuramoyl-(N-acetylglucosamine)-L-alanyl-D-isoglutaminyl-L-lysyl-(glycyl)-D-alanyl-D-alanine. Glycyl-tRNA(Gly) + Undecaprenyl-diphospho-N-acetylmuramoyl-(N-acetylglucosamine)-L-alanyl-D-isoglutaminyl-L-lysyl-D-alanyl-D-alanine <=> tRNA(Gly) + Undecaprenyl-diphospho-N-acetylmuramoyl-(N-acetylglucosamine)-L-alanyl-D-isoglutaminyl-L-lysyl-(glycyl)-D-alanyl-D-alanine (R08776, EC 2.3.2.16). Catalysed by peptidoglycan pentaglycine glycine transferase (the first glycine): A0126_09010.
* 2',3'-Cyclic AMP <=> 3'-AMP. 2',3'-Cyclic AMP + H2O <=> 3'-AMP (R03537, EC 3.1.4.16). Catalysed by 2',3'-cyclic-nucleotide 2'-phosphodiesterase / 3'-nucleotidase: A0126_06155.
* 3'-AMP <=> Adenosine. 3'-AMP + H2O <=> Adenosine + Orthophosphate (R01562, EC 3.1.3.6). Catalysed by 2',3'-cyclic-nucleotide 2'-phosphodiesterase / 3'-nucleotidase: A0126_06155.
* 2',3'-Cyclic UMP <=> 3'-UMP. 2',3'-Cyclic UMP + H2O <=> 3'-UMP (R03538, EC 3.1.4.16). Catalysed by 2',3'-cyclic-nucleotide 2'-phosphodiesterase / 3'-nucleotidase: A0126_06155.
* 3'-UMP <=> Uridine. 3'-UMP + H2O <=> Uridine + Orthophosphate (R01877, EC 3.1.3.6). Catalysed by 2',3'-cyclic-nucleotide 2'-phosphodiesterase / 3'-nucleotidase: A0126_06155.
* D-Allose 6-phosphate <=> D-Allulose 6-phosphate (R09030, EC 5.3.1.6). Catalysed by ribose 5-phosphate isomerase B: rpiB.
* Phylloquinone <=> Phylloquinol. Phylloquinone + NADH + H+ <=> Phylloquinol + NAD+ (R03816, EC 1.6.5.2). Catalysed by NAD(P)H dehydrogenase (quinone): wrbA.
* L-Glutamyl-tRNA(Gln) <=> L-Glutamate. ATP + L-Glutamate + tRNA(Gln) <=> AMP + Diphosphate + L-Glutamyl-tRNA(Gln) (R03651, EC 6.1.1.24). Catalysed by nondiscriminating glutamyl-tRNA synthetase: A0126_00410.
* 2',3'-Cyclic CMP <=> 3'-CMP. 2',3'-Cyclic CMP + H2O <=> 3'-CMP (R03929, EC 3.1.4.16). Catalysed by 2',3'-cyclic-nucleotide 2'-phosphodiesterase / 3'-nucleotidase: A0126_06155.
* 3'-CMP <=> Cytidine. 3'-CMP + H2O <=> Cytidine + Orthophosphate (R02370, EC 3.1.3.6). Catalysed by 2',3'-cyclic-nucleotide 2'-phosphodiesterase / 3'-nucleotidase: A0126_06155.
* alpha-D-Galactosyl-(1->4)-beta-D-galactosyl-(1->4)-beta-D-glucosyl-(1<->1)-ceramide <=> Lactosylceramide. alpha-D-Galactosyl-(1->4)-beta-D-galactosyl-(1->4)-beta-D-glucosyl-(1<->1)-ceramide + H2O <=> D-Galactose + Lactosylceramide (R03618, EC 3.2.1.22). Catalysed by alpha-galactosidase: A0126_08550.
* L-Selenocystathionine <=> Selenohomocysteine. L-Selenocystathionine + H2O <=> Selenohomocysteine + Ammonia + Pyruvate (R04941, EC 4.4.1.13). Catalysed by cysteine-S-conjugate beta-lyase: A0126_08490.
* L-Selenomethionine <=> Selenomethionyl-tRNA(Met). ATP + L-Selenomethionine + tRNA(Met) <=> AMP + Diphosphate + Selenomethionyl-tRNA(Met) (R04773, EC 6.1.1.10). Catalysed by methionyl-tRNA synthetase: A0126_00190.
* 2',3'-Cyclic GMP <=> Guanosine 3'-phosphate. 2',3'-Cyclic GMP + H2O <=> Guanosine 3'-phosphate (R05135, EC 3.1.4.16). Catalysed by 2',3'-cyclic-nucleotide 2'-phosphodiesterase / 3'-nucleotidase: A0126_06155.
* Guanosine 3'-phosphate <=> Guanosine. Guanosine 3'-phosphate + H2O <=> Guanosine + Orthophosphate (R02148, EC 3.1.3.6). Catalysed by 2',3'-cyclic-nucleotide 2'-phosphodiesterase / 3'-nucleotidase: A0126_06155.
* Chloroacetic acid <=> Glycolate. Chloroacetic acid + H2O <=> Glycolate + Hydrochloric acid (R05287, EC 3.8.1.2). Catalysed by 2-haloacid dehalogenase: A0126_00855.
* Linamarin <=> Acetone cyanohydrin. Linamarin + H2O <=> Acetone cyanohydrin + beta-D-Glucose (R10040, EC 3.2.1.21). Catalysed by beta-glucosidase: A0126_01625.
* Isomaltose <=> D-Glucose. Isomaltose + H2O <=> alpha-D-Glucose + D-Glucose (R01718, EC 3.2.1.10). Catalysed by oligo-1,6-glucosidase: A0126_08530.
* Acyl-[acyl-carrier protein] <=> Acyl phosphate. Acyl-[acyl-carrier protein] + Orthophosphate <=> Acyl phosphate + Acyl-carrier protein (R12240, EC 2.3.1.274). Catalysed by phosphate acyltransferase: A0126_09415.
* Daidzin <=> Daidzein. Daidzin + H2O <=> Daidzein + beta-D-Glucose (R13051, EC 3.2.1.21). Catalysed by beta-glucosidase: A0126_01625.
* Acyl-[acyl-carrier protein] + Malonyl-[acyl-carrier protein] <=> 3-Oxoacyl-[acyl-carrier protein] + CO2 + Acyl-carrier protein (R02768, EC 2.3.1.179). Catalysed by 3-oxoacyl-[acyl-carrier-protein] synthase II: fabF.

## Other genes on the map
* atpF (A0126_13095): F-type H+-transporting ATPase subunit b [K02109]
* atpD (A0126_13075): F-type H+/Na+-transporting ATPase subunit beta [K02112; EC 7.1.2.2, 7.2.2.1]
* A0126_13070: F0F1 ATP synthase subunit epsilon [K02114]
* A0126_09795: cytochrome (ubi)quinol oxidase subunit III [K02276; EC 7.1.1.9]
* A0126_09790: cytochrome-c oxidase [K02277; EC 7.1.1.9]
* nagB (A0126_02375): glucosamine-6-phosphate deaminase [K02564; EC 3.5.99.6]
* A0126_11000: glycosyl transferase [K03693]
* A0126_08805: menaquinol-cytochrome C reductase [K03886; EC 7.1.1.8]
* A0126_02575: phytoene desaturase [K10210; EC 1.14.99.44]
* A0126_03730: phytoene desaturase [K10210; EC 1.14.99.44]

## Modules complete in this genome
* Cysteine biosynthesis, serine => cysteine (M00021)
* Shikimate pathway, phosphoenolpyruvate + erythrose-4P => chorismate (M00022)
* Riboflavin biosynthesis, plants and bacteria, GTP => riboflavin/FMN/FAD (M00125)
* Histidine biosynthesis, PRPP => histidine (M00026)
* Ornithine biosynthesis, glutamate => ornithine (M00028)
* De novo purine biosynthesis, PRPP + glutamine => IMP (M00048)
* Methionine salvage pathway (M00034)
* Formaldehyde assimilation, ribulose monophosphate pathway (M00345)
* Citrate cycle, first carbon oxidation, oxaloacetate => 2-oxoglutarate (M00010)
* Citrate cycle, second carbon oxidation, 2-oxoglutarate => oxaloacetate (M00011)
* Glycolysis, core module involving three-carbon compounds (M00002)
* Gluconeogenesis, oxaloacetate => fructose-6P (M00003)
* Glycolysis (Embden-Meyerhof pathway), glucose => pyruvate (M00001)
* Pantothenate biosynthesis, valine/L-aspartate => pantothenate (M00119)
* Pentose phosphate pathway, non-oxidative phase, fructose-6P => ribose-5P (M00007)
* Cytochrome bc1 complex respiratory unit (M00151)
* Cytochrome c oxidase, prokaryotes (M00155)
* UDP-Glc biosynthesis, Glc => UDP-Glc (M00549)
* Galactose degradation, Leloir pathway, galactose => alpha-D-glucose-1P (M00632)
* F-type ATPase, prokaryotes and chloroplasts (M00157)
* Phosphate acetyltransferase-acetate kinase pathway, acetyl-CoA => acetate (M00579)
* Pentose phosphate pathway, archaea, fructose-6P => ribose-5P (M00580)
* Fatty acid biosynthesis, elongation (M00083)
* Phosphatidylethanolamine (PE) biosynthesis, PA => PS => PE (M00093)
* Glycogen biosynthesis, glucose-1P => glycogen/starch (M00854)
* Lipoic acid biosynthesis, animals and bacteria, octanoyl-ACP => dihydrolipoyl-H => dihydrolipoyl-E2 (M00883)
* Proline metabolism (M00972)
* UDP-GlcNAc biosynthesis, prokaryotes, Fru-6P => UDP-GlcNAc (M00909)
* Thiamine salvage pathway, HMP/HET => TMP (M00899)
* UDP-MurNAc biosynthesis, Fru-6P => UDP-MurNAc (M00995)
* PreQ1 biosynthesis, GTP => 7-Aminomethyl-7-deazaguanine (M00988)
* UDP-GlcA/GalA biosynthesis, UDP-Glc => UDP-GlcA => UDP-GalA (M00999)
